Naphthalene degradation - Pseudomonas sp. NC02
KEGG pathway psnc00626
Organism: Pseudomonas sp. NC02 (Prokaryotes > Bacteria > other Gammaproteobacteria > Pseudomonas)
Genes are placed on KEGG's reference pathway by orthology. The organism may not use every step.
Only part of this genome's gene assignments is listed here.
Class: Metabolism > Xenobiotics biodegradation and metabolism

Reactions
  1-Hydroxymethylnaphthalene => 1-Naphthaldehyde. 1-Hydroxymethylnaphthalene + NAD+ <=> 1-Naphthaldehyde + NADH + H+ (R06917, EC 1.1.1.1). Catalysed by S-(hydroxymethyl)glutathione dehydrogenase / alcohol dehydrogenase: C0058_06355; alcohol dehydrogenase: C0058_07020, C0058_13140.
  (2-Naphthyl)methanol => 2-Naphthaldehyde. (2-Naphthyl)methanol + NAD+ <=> 2-Naphthaldehyde + NADH + H+ (R06927, EC 1.1.1.1). Catalysed by S-(hydroxymethyl)glutathione dehydrogenase / alcohol dehydrogenase: C0058_06355; alcohol dehydrogenase: C0058_07020, C0058_13140.
